One subsystem of testpFBAData (opencobra/cobratoolbox), a genome-scale metabolic model of Escherichia coli str. K-12 substr. MG1655: 6 reactions and 7 genes.

reaction | equation | compartment | EC | gene rule | PMID
Isocitrate lyase | Isocitrate [cytosol] -> Glyoxylate [cytosol] + Succinate [cytosol] + fluxMeasure | several | 4.1.3.1 | aceA [b4015] | -
Malate synthase | Acetyl-CoA [cytosol] + Glyoxylate [cytosol] + H2O [cytosol] -> Coenzyme A [cytosol] + H+ [cytosol] + mal-L [cytosol] + fluxMeasure | several | 2.3.3.9 | aceB [b4014] or glcB [b2976] | -
Malic enzyme (NAD) | mal-L [cytosol] + Nicotinamide adenine dinucleotide [cytosol] -> CO2 [cytosol] + Nicotinamide adenine dinucleotide - reduced [cytosol] + Pyruvate [cytosol] + fluxMeasure | several | 1.1.1.38, 1.1.1.39 | maeA [b1479] | -
Malic enzyme (NADP) | mal-L [cytosol] + Nicotinamide adenine dinucleotide phosphate [cytosol] -> CO2 [cytosol] + Nicotinamide adenine dinucleotide phosphate - reduced [cytosol] + Pyruvate [cytosol] + fluxMeasure | several | 1.1.1.40 | maeB [b2463] | -
Phosphoenolpyruvate carboxylase | CO2 [cytosol] + H2O [cytosol] + Phosphoenolpyruvate [cytosol] -> H+ [cytosol] + Oxaloacetate [cytosol] + Phosphate [cytosol] + fluxMeasure | several | 4.1.1.31 | ppc [b3956] | -
Phosphoenolpyruvate carboxykinase | ATP C10H12N5O13P3 [cytosol] + Oxaloacetate [cytosol] -> ADP C10H12N5O10P2 [cytosol] + CO2 [cytosol] + Phosphoenolpyruvate [cytosol] + fluxMeasure | several | 4.1.1.49 | pck [b3403] | -

Subsystem: Anaplerotic reactions